Pathway: Benzoate degradation - Promicromonospora sp. MS192
KEGG pathway proz00362
Organism: Promicromonospora sp. MS192 (Prokaryotes > Bacteria > Actinomycetota > Promicromonospora)
Derived from the reference map by orthology, which does not show that the pathway is active here.
Only part of this genome's gene assignments is listed here.
Class: Metabolism > Xenobiotics biodegradation and metabolism

[Reactions]
- 3-Oxoadipyl-CoA => Succinyl-CoA + Acetyl-CoA. Succinyl-CoA + Acetyl-CoA <=> CoA + 3-Oxoadipyl-CoA (R00829, EC 2.3.1.16). Catalysed by acetyl-CoA acyltransferase: ACO229_04805.
- 3,4-Dihydroxybenzoate => 3-Carboxy-cis,cis-muconate. 3,4-Dihydroxybenzoate + Oxygen <=> 3-Carboxy-cis,cis-muconate (R01631, EC 1.13.11.3). Catalysed by protocatechuate 3,4-dioxygenase, alpha subunit: pcaG (ACO229_06210); protocatechuate 3,4-dioxygenase, beta subunit: pcaH (ACO229_06205).
- 3-Oxopimeloyl-CoA => Glutaryl-CoA. 3-Oxopimeloyl-CoA + CoA <=> Glutaryl-CoA + Acetyl-CoA (R05586, EC 2.3.1.16). Catalysed by acetyl-CoA acyltransferase: ACO229_04805.
- Acetoacetyl-CoA => Acetyl-CoA. 2 Acetyl-CoA <=> CoA + Acetoacetyl-CoA (R00238, EC 2.3.1.16). Catalysed by acetyl-CoA acyltransferase: ACO229_04805.
